A KEGG organism pathway
Organism: Amycolatopsis cynarae (Prokaryotes > Bacteria > Actinomycetota > Amycolatopsis)
The steps and any description are KEGG's general ones. This genome's genes are matched to them by orthology.
Only part of this genome's gene assignments is listed here.

Reaction sequence 1 (genes listed for only part of it):
(1) Pyruvate => (S)-2-Acetolactate. (S)-2-Acetolactate + CO2 <=> 2 Pyruvate (R00226, EC 2.2.1.6). Catalysed by acetolactate synthase I/II/III large subunit: ORV05_03200, ORV05_34595; acetolactate synthase I/III small subunit: ilvN (ORV05_25715).
(2) (S)-2-Acetolactate <=> 3-Hydroxy-3-methyl-2-oxobutanoic acid (R05071, EC 1.1.1.86). Catalysed by ketol-acid reductoisomerase: ilvC (ORV05_25710).
(3) 3-Hydroxy-3-methyl-2-oxobutanoic acid => (R)-2,3-Dihydroxy-3-methylbutanoate. (R)-2,3-Dihydroxy-3-methylbutanoate + NADP+ <=> 3-Hydroxy-3-methyl-2-oxobutanoic acid + NADPH + H+ (R04440, EC 1.1.1.86). Catalysed by ketol-acid reductoisomerase: ilvC.
Alternative to steps 2-3: (S)-2-Acetolactate => (R)-2,3-Dihydroxy-3-methylbutanoate. (R)-2,3-Dihydroxy-3-methylbutanoate + NADP+ <=> (S)-2-Acetolactate + NADPH + H+ (R04439, EC 1.1.1.86). Catalysed by ketol-acid reductoisomerase: ilvC.
(4) (R)-2,3-Dihydroxy-3-methylbutanoate => 3-Methyl-2-oxobutanoic acid. (R)-2,3-Dihydroxy-3-methylbutanoate <=> 3-Methyl-2-oxobutanoic acid + H2O (R04441, EC 4.2.1.9). Catalysed by dihydroxy-acid dehydratase: ilvD (ORV05_25750).
(5) 3-Methyl-2-oxobutanoic acid <=> L-Valine. Reaction R01214.
(6) New starting compound: 2-Oxobutanoate => (S)-2-Aceto-2-hydroxybutanoate. Pyruvate + 2-Oxobutanoate <=> (S)-2-Aceto-2-hydroxybutanoate + CO2 (R08648, EC 2.2.1.6). Catalysed by acetolactate synthase I/II/III large subunit: ORV05_03200, ORV05_34595; acetolactate synthase I/III small subunit: ilvN.
(7) (S)-2-Aceto-2-hydroxybutanoate <=> (R)-3-Hydroxy-3-methyl-2-oxopentanoate (R05069, EC 1.1.1.86). Catalysed by ketol-acid reductoisomerase: ilvC.
(8) (R)-3-Hydroxy-3-methyl-2-oxopentanoate => (R)-2,3-Dihydroxy-3-methylpentanoate. (R)-2,3-Dihydroxy-3-methylpentanoate + NADP+ <=> (R)-3-Hydroxy-3-methyl-2-oxopentanoate + NADPH + H+ (R05068, EC 1.1.1.86). Catalysed by ketol-acid reductoisomerase: ilvC.
(9) (R)-2,3-Dihydroxy-3-methylpentanoate => (S)-3-Methyl-2-oxopentanoic acid. (R)-2,3-Dihydroxy-3-methylpentanoate <=> (S)-3-Methyl-2-oxopentanoic acid + H2O (R05070, EC 4.2.1.9). Catalysed by dihydroxy-acid dehydratase: ilvD.
(10) (S)-3-Methyl-2-oxopentanoic acid <=> L-Isoleucine. Reaction R02199.

Reaction sequence 2 (genes listed for only part of it):
(1) 5-Phospho-alpha-D-ribose 1-diphosphate => 1-(5-Phospho-D-ribosyl)-ATP. 1-(5-Phospho-D-ribosyl)-ATP + Diphosphate <=> ATP + 5-Phospho-alpha-D-ribose 1-diphosphate (R01071, EC 2.4.2.17). Catalysed by ATP phosphoribosyltransferase: hisG (ORV05_20120).
(2) 1-(5-Phospho-D-ribosyl)-ATP => Phosphoribosyl-AMP. Reaction R04035.
(3) Phosphoribosyl-AMP => 5-(5-Phospho-D-ribosylaminoformimino)-1-(5-phosphoribosyl)-imidazole-4-carboxamide. Phosphoribosyl-AMP + H2O <=> 5-(5-Phospho-D-ribosylaminoformimino)-1-(5-phosphoribosyl)-imidazole-4-carboxamide (R04037, EC 3.5.4.19). Catalysed by phosphoribosyl-AMP cyclohydrolase: hisI (ORV05_05905).
(4) 5-(5-Phospho-D-ribosylaminoformimino)-1-(5-phosphoribosyl)-imidazole-4-carboxamide <=> N-(5'-Phospho-D-1'-ribulosylformimino)-5-amino-1-(5''-phospho-D-ribosyl)-4-imidazolecarboxamide (R04640, EC 5.3.1.16). Catalysed by phosphoribosyl isomerase A: priA (ORV05_05880).
(5) N-(5'-Phospho-D-1'-ribulosylformimino)-5-amino-1-(5''-phospho-D-ribosyl)-4-imidazolecarboxamide => D-erythro-1-(Imidazol-4-yl)glycerol 3-phosphate. N-(5'-Phospho-D-1'-ribulosylformimino)-5-amino-1-(5''-phospho-D-ribosyl)-4-imidazolecarboxamide + L-Glutamine <=> D-erythro-1-(Imidazol-4-yl)glycerol 3-phosphate + 1-(5'-Phosphoribosyl)-5-amino-4-imidazolecarboxamide + L-Glutamate (R04558, EC 4.3.2.10). Catalysed by imidazole glycerol-phosphate synthase subunit HisF: hisF (ORV05_05895); imidazole glycerol-phosphate synthase subunit HisH: hisH (ORV05_05875).
(6) D-erythro-1-(Imidazol-4-yl)glycerol 3-phosphate => 3-(Imidazol-4-yl)-2-oxopropyl phosphate. D-erythro-1-(Imidazol-4-yl)glycerol 3-phosphate <=> 3-(Imidazol-4-yl)-2-oxopropyl phosphate + H2O (R03457, EC 4.2.1.19). Catalysed by imidazoleglycerol-phosphate dehydratase: hisB (ORV05_05825).
(7) 3-(Imidazol-4-yl)-2-oxopropyl phosphate => L-Histidinol phosphate. L-Histidinol phosphate + 2-Oxoglutarate <=> 3-(Imidazol-4-yl)-2-oxopropyl phosphate + L-Glutamate (R03243, EC 2.6.1.9). Catalysed by histidinol-phosphate aminotransferase: hisC (ORV05_00865).
(8) L-Histidinol phosphate => L-Histidinol. L-Histidinol phosphate + H2O <=> L-Histidinol + Orthophosphate (R03013, EC 3.1.3.15). Catalysed by histidinol-phosphatase: hisN (ORV05_29030).
(9) L-Histidinol => L-Histidinal. L-Histidinol + NAD+ <=> L-Histidinal + NADH + H+ (R03012, EC 1.1.1.23). Catalysed by histidinol dehydrogenase: hisD (ORV05_05815).
(10) L-Histidinal => L-Histidine. L-Histidinal + H2O + NAD+ <=> L-Histidine + NADH + H+ (R01163, EC 1.1.1.23). Catalysed by histidinol dehydrogenase: hisD.

Reaction sequence 3 (genes listed for only part of it):
(1) L-Aspartate => 4-Phospho-L-aspartate. Reaction R00480.
(2) 4-Phospho-L-aspartate => L-Aspartate 4-semialdehyde. Reaction R02291.
(3) L-Aspartate 4-semialdehyde => (2S,4S)-4-Hydroxy-2,3,4,5-tetrahydrodipicolinate. Reaction R10147.
(4) (2S,4S)-4-Hydroxy-2,3,4,5-tetrahydrodipicolinate => 2,3,4,5-Tetrahydrodipicolinate. 2,3,4,5-Tetrahydrodipicolinate + NAD+ + H2O <=> (2S,4S)-4-Hydroxy-2,3,4,5-tetrahydrodipicolinate + NADH + H+ (R04198, EC 1.17.1.8). Catalysed by 4-hydroxy-tetrahydrodipicolinate reductase: dapB (ORV05_22215). Alternatively: 2,3,4,5-Tetrahydrodipicolinate + NADP+ + H2O <=> (2S,4S)-4-Hydroxy-2,3,4,5-tetrahydrodipicolinate + NADPH + H+ (R04199, EC 1.17.1.8). Catalysed by 4-hydroxy-tetrahydrodipicolinate reductase: dapB.
(5) 2,3,4,5-Tetrahydrodipicolinate => N-Succinyl-2-L-amino-6-oxoheptanedioate. Succinyl-CoA + 2,3,4,5-Tetrahydrodipicolinate + H2O <=> CoA + N-Succinyl-2-L-amino-6-oxoheptanedioate (R04365, EC 2.3.1.117). Catalysed by 2,3,4,5-tetrahydropyridine-2,6-dicarboxylate N-succinyltransferase: dapD (ORV05_28780).
(6) N-Succinyl-2-L-amino-6-oxoheptanedioate => N-Succinyl-LL-2,6-diaminoheptanedioate. N-Succinyl-LL-2,6-diaminoheptanedioate + 2-Oxoglutarate <=> N-Succinyl-2-L-amino-6-oxoheptanedioate + L-Glutamate (R04475, EC 2.6.1.17). Catalysed by acetylornithine/N-succinyldiaminopimelate aminotransferase: ORV05_09710.
(7) N-Succinyl-LL-2,6-diaminoheptanedioate => LL-2,6-Diaminoheptanedioate. Reaction R02734.
(8) LL-2,6-Diaminoheptanedioate <=> meso-2,6-Diaminoheptanedioate (R02735, EC 5.1.1.7). Catalysed by diaminopimelate epimerase: dapF (ORV05_06405).
(9) meso-2,6-Diaminoheptanedioate => L-Lysine. meso-2,6-Diaminoheptanedioate <=> L-Lysine + CO2 (R00451, EC 4.1.1.20). Catalysed by diaminopimelate decarboxylase: ORV05_09270, lysA (ORV05_26515).

Reaction sequence 4:
(1) L-Glutamate => N-Acetyl-L-glutamate. Acetyl-CoA + L-Glutamate <=> CoA + N-Acetyl-L-glutamate (R00259, EC 2.3.1.1). Catalysed by glutamate N-acetyltransferase / amino-acid N-acetyltransferase: argJ (ORV05_09700).
(2) N-Acetyl-L-glutamate => N-Acetyl-L-glutamate 5-phosphate. ATP + N-Acetyl-L-glutamate <=> ADP + N-Acetyl-L-glutamate 5-phosphate (R02649, EC 2.7.2.8). Catalysed by acetylglutamate kinase: argB (ORV05_09705).
(3) N-Acetyl-L-glutamate 5-phosphate => N-Acetyl-L-glutamate 5-semialdehyde. N-Acetyl-L-glutamate 5-semialdehyde + Orthophosphate + NADP+ <=> N-Acetyl-L-glutamate 5-phosphate + NADPH + H+ (R03443, EC 1.2.1.38). Catalysed by N-acetyl-gamma-glutamyl-phosphate reductase: argC (ORV05_09695).
(4) N-Acetyl-L-glutamate 5-semialdehyde => N-Acetylornithine. N-Acetylornithine + 2-Oxoglutarate <=> N-Acetyl-L-glutamate 5-semialdehyde + L-Glutamate (R02283, EC 2.6.1.11). Catalysed by acetylornithine/N-succinyldiaminopimelate aminotransferase: ORV05_09710.
(5) N-Acetylornithine => L-Ornithine. N-Acetylornithine + L-Glutamate <=> L-Ornithine + N-Acetyl-L-glutamate (R02282, EC 2.3.1.35). Catalysed by glutamate N-acetyltransferase / amino-acid N-acetyltransferase: argJ.

Reaction sequence 5 (genes listed for only part of it):
(1) Glycerone phosphate <=> D-Glyceraldehyde 3-phosphate. D-Glyceraldehyde 3-phosphate <=> Glycerone phosphate (R01015, EC 5.3.1.1). Catalysed by triosephosphate isomerase (TIM): tpiA (ORV05_18635).
(2) D-Glyceraldehyde 3-phosphate <=> 3-Phospho-D-glyceroyl phosphate. D-Glyceraldehyde 3-phosphate + Orthophosphate + NAD+ <=> 3-Phospho-D-glyceroyl phosphate + NADH + H+ (R01061, EC 1.2.1.12). Catalysed by glyceraldehyde 3-phosphate dehydrogenase (phosphorylating): gap (ORV05_14610), gap (ORV05_18645).
(3) 3-Phospho-D-glyceroyl phosphate <=> 3-Phospho-D-glycerate. Reaction R01512.
(4) 3-Phospho-D-glycerate <=> 2-Phospho-D-glycerate. Reaction R01518.
(5) 2-Phospho-D-glycerate <=> Phosphoenolpyruvate. 2-Phospho-D-glycerate <=> Phosphoenolpyruvate + H2O (R00658, EC 4.2.1.11). Catalysed by enolase 1/2/3: eno (ORV05_01955).
(6) Phosphoenolpyruvate => Pyruvate. ATP + Pyruvate <=> ADP + Phosphoenolpyruvate (R00200, EC 2.7.1.40). Catalysed by pyruvate kinase: pyk (ORV05_07005).

Reaction sequence 6:
(1) 3-Phospho-D-glycerate <=> 3-Phosphonooxypyruvate. 3-Phospho-D-glycerate + NAD+ <=> 3-Phosphonooxypyruvate + NADH + H+ (R01513, EC 1.1.1.95). Catalysed by D-3-phosphoglycerate dehydrogenase / 2-oxoglutarate reductase: serA (ORV05_25655).
(2) 3-Phosphonooxypyruvate <=> O-Phospho-L-serine. O-Phospho-L-serine + 2-Oxoglutarate <=> 3-Phosphonooxypyruvate + L-Glutamate (R04173, EC 2.6.1.52). Catalysed by phosphoserine aminotransferase: serC (ORV05_00370).
(3) O-Phospho-L-serine => L-Serine. O-Phospho-L-serine + H2O <=> L-Serine + Orthophosphate (R00582, EC 3.1.3.3). Catalysed by phosphoserine phosphatase: serB (ORV05_26170).

Reaction sequence 7 (genes listed for only part of it):
(1) Oxaloacetate + Acetyl-CoA => Citrate. Citrate + CoA <=> Acetyl-CoA + H2O + Oxaloacetate (R00351, EC 2.3.3.1). Catalysed by citrate synthase: ORV05_00525.
(2) Citrate => Isocitrate. Citrate <=> cis-Aconitate + H2O (R01325, EC 4.2.1.3). Catalysed by aconitate hydratase A / 2-methylisocitrate dehydratase: acnA (ORV05_08635), acnA (ORV05_20255). Then: Isocitrate <=> cis-Aconitate + H2O (R01900, EC 4.2.1.3). Catalysed by aconitate hydratase A / 2-methylisocitrate dehydratase: acnA. Alternatively: Citrate <=> Isocitrate (R01324, EC 4.2.1.3). Catalysed by aconitate hydratase A / 2-methylisocitrate dehydratase: acnA.
(3) Isocitrate => 2-Oxoglutarate. Reaction R01899 then R00268 or R00267 or R00709.

Reaction sequence 8 (genes listed for only part of it):
(1) L-Glutamate => L-Glutamyl 5-phosphate. ATP + L-Glutamate <=> ADP + L-Glutamyl 5-phosphate (R00239, EC 2.7.2.11). Catalysed by glutamate 5-kinase: proB (ORV05_24215).
(2) L-Glutamyl 5-phosphate => L-Glutamate 5-semialdehyde. Reaction R03313.
(3) L-Glutamate 5-semialdehyde => (S)-1-Pyrroline-5-carboxylate. L-Glutamate 5-semialdehyde <=> (S)-1-Pyrroline-5-carboxylate + H2O (R03314). Non-enzymatic.
(4) (S)-1-Pyrroline-5-carboxylate => L-Proline. L-Proline + NADP+ <=> (S)-1-Pyrroline-5-carboxylate + NADPH + H+ (R01251, EC 1.5.1.2). Catalysed by pyrroline-5-carboxylate reductase: proC (ORV05_30885).

Reaction sequence 9 (genes listed for only part of it):
(1) L-Aspartate => 4-Phospho-L-aspartate. Reaction R00480.
(2) 4-Phospho-L-aspartate => L-Aspartate 4-semialdehyde. Reaction R02291.
(3) L-Aspartate 4-semialdehyde => L-Homoserine. L-Homoserine + NAD+ <=> L-Aspartate 4-semialdehyde + NADH + H+ (R01773, EC 1.1.1.3). Catalysed by homoserine dehydrogenase: ORV05_26510. Alternatively: L-Homoserine + NADP+ <=> L-Aspartate 4-semialdehyde + NADPH + H+ (R01775, EC 1.1.1.3). Catalysed by homoserine dehydrogenase: ORV05_26510.
(4) L-Homoserine => O-Succinyl-L-homoserine. Reaction R01777.
(5) O-Succinyl-L-homoserine => L-Cystathionine. Reaction R03260.
(6) From the product of step 3: L-Homoserine => O-Phospho-L-homoserine. ATP + L-Homoserine <=> ADP + O-Phospho-L-homoserine (R01771, EC 2.7.1.39). Catalysed by homoserine kinase: thrB (ORV05_26500).
(7) O-Phospho-L-homoserine => L-Cystathionine. Reaction R13363.
(8) L-Cystathionine => L-Homocysteine. L-Cystathionine + H2O <=> L-Homocysteine + Ammonia + Pyruvate (R01286, EC 4.4.1.13). Catalysed by cysteine-S-conjugate beta-lyase: ORV05_10380.
(9) L-Homocysteine => L-Methionine. 5-Methyltetrahydrofolate + L-Homocysteine <=> Tetrahydrofolate + L-Methionine (R00946, EC 2.1.1.13). Catalysed by 5-methyltetrahydrofolate--homocysteine methyltransferase: metH (ORV05_20135).

Reaction sequence 10 (genes listed for only part of it):
(1) Chorismate => Anthranilate. Reaction R00985 or R00986.
(2) Anthranilate => N-(5-Phospho-D-ribosyl)anthranilate. Reaction R01073.
(3) N-(5-Phospho-D-ribosyl)anthranilate <=> 1-(2-Carboxyphenylamino)-1-deoxy-D-ribulose 5-phosphate (R03509, EC 5.3.1.24). Catalysed by phosphoribosyl isomerase A: priA.
(4) 1-(2-Carboxyphenylamino)-1-deoxy-D-ribulose 5-phosphate => Indoleglycerol phosphate. 1-(2-Carboxyphenylamino)-1-deoxy-D-ribulose 5-phosphate <=> Indoleglycerol phosphate + CO2 + H2O (R03508, EC 4.1.1.48). Catalysed by indole-3-glycerol phosphate synthase: trpC (ORV05_05930).
(5) Indoleglycerol phosphate => L-Tryptophan. L-Serine + Indoleglycerol phosphate <=> L-Tryptophan + D-Glyceraldehyde 3-phosphate + H2O (R02722, EC 4.2.1.20). Catalysed by tryptophan synthase alpha chain: trpA (ORV05_05940), trpA (ORV05_27210); tryptophan synthase beta chain: ORV05_04205.

Reaction sequence 11 (genes listed for only part of it):
(1) D-Ribulose 5-phosphate + Formaldehyde <=> D-arabino-Hex-3-ulose 6-phosphate. Reaction R05338.
(2) D-arabino-Hex-3-ulose 6-phosphate <=> D-Fructose 6-phosphate. Reaction R05339.
(3) D-Fructose 6-phosphate <=> D-Fructose 1,6-bisphosphate. ATP + D-Fructose 6-phosphate <=> ADP + D-Fructose 1,6-bisphosphate (R00756, EC 2.7.1.11). Catalysed by ATP-dependent phosphofructokinase / diphosphate-dependent phosphofructokinase: ORV05_06975.
(4) D-Fructose 1,6-bisphosphate <=> D-Glyceraldehyde 3-phosphate. D-Fructose 1,6-bisphosphate <=> Glycerone phosphate + D-Glyceraldehyde 3-phosphate (R01068, EC 4.1.2.13). Catalysed by fructose-bisphosphate aldolase, class II: fbaA (ORV05_33795).

Reaction sequence 12 (genes listed for only part of it):
(1) Carbamoyl phosphate + L-Ornithine => L-Citrulline. Carbamoyl phosphate + L-Ornithine <=> Orthophosphate + L-Citrulline (R01398, EC 2.1.3.3). Catalysed by ornithine carbamoyltransferase: argF (ORV05_09715).
(2) L-Citrulline + L-Aspartate => N-(L-Arginino)succinate. Reaction R01954.
(3) N-(L-Arginino)succinate => L-Arginine + Fumarate. N-(L-Arginino)succinate <=> Fumarate + L-Arginine (R01086, EC 4.3.2.1). Catalysed by argininosuccinate lyase: argH (ORV05_09730).

Further reactions:
2-Dehydro-3-deoxy-D-arabino-heptonate 7-phosphate => 3-Dehydroquinate. 2-Dehydro-3-deoxy-D-arabino-heptonate 7-phosphate <=> 3-Dehydroquinate + Orthophosphate (R03083, EC 4.2.3.4). Catalysed by 3-dehydroquinate synthase: aroB (ORV05_18895).
3-Dehydroquinate => 3-Dehydroshikimate. 3-Dehydroquinate <=> 3-Dehydroshikimate + H2O (R03084, EC 4.2.1.10). Catalysed by 3-dehydroquinate dehydratase II: aroQ (ORV05_18890).
Shikimate 3-phosphate => 5-O-(1-Carboxyvinyl)-3-phosphoshikimate. Phosphoenolpyruvate + Shikimate 3-phosphate <=> Orthophosphate + 5-O-(1-Carboxyvinyl)-3-phosphoshikimate (R03460, EC 2.5.1.19). Catalysed by 3-phosphoshikimate 1-carboxyvinyltransferase: aroA (ORV05_09825).
5-O-(1-Carboxyvinyl)-3-phosphoshikimate => Chorismate. 5-O-(1-Carboxyvinyl)-3-phosphoshikimate <=> Chorismate + Orthophosphate (R01714, EC 4.2.3.5). Catalysed by chorismate synthase: aroC (ORV05_18905).
L-Threonine => 2-Oxobutanoate. L-Threonine <=> 2-Oxobutanoate + Ammonia (R00996, EC 4.3.1.19). Catalysed by threonine dehydratase: ilvA (ORV05_02300).
L-Methionine => S-Adenosyl-L-methionine. Orthophosphate + Diphosphate + S-Adenosyl-L-methionine <=> ATP + L-Methionine + H2O (R00177, EC 2.5.1.6). Catalysed by S-adenosylmethionine synthetase: metK (ORV05_18795).
D-Erythrose 4-phosphate + D-Fructose 6-phosphate <=> Sedoheptulose 7-phosphate + D-Glyceraldehyde 3-phosphate. Sedoheptulose 7-phosphate + D-Glyceraldehyde 3-phosphate <=> D-Erythrose 4-phosphate + D-Fructose 6-phosphate (R08575, EC 2.2.1.2). Catalysed by transaldolase: tal (ORV05_18595).
D-Xylulose 5-phosphate <=> D-Ribulose 5-phosphate. D-Ribulose 5-phosphate <=> D-Xylulose 5-phosphate (R01529, EC 5.1.3.1). Catalysed by ribulose-phosphate 3-epimerase: rpe (ORV05_18770).
O-Phospho-L-homoserine => L-Threonine. O-Phospho-L-homoserine + H2O <=> L-Threonine + Orthophosphate (R01466, EC 4.2.3.1). Catalysed by threonine synthase: thrC (ORV05_24165), thrC (ORV05_26505).
(R)-2-Methylmalate => 2-Methylmaleate. (R)-2-Methylmalate <=> 2-Methylmaleate + H2O (R03896, EC 4.2.1.35). Catalysed by 3-isopropylmalate/(R)-2-methylmalate dehydratase large subunit: leuC (ORV05_25380); 3-isopropylmalate/(R)-2-methylmalate dehydratase small subunit: leuD (ORV05_25375).
2-Methylmaleate => D-erythro-3-Methylmalate. 2-Methylmaleate + H2O <=> D-erythro-3-Methylmalate (R03898, EC 4.2.1.35). Catalysed by 3-isopropylmalate/(R)-2-methylmalate dehydratase large subunit: leuC; 3-isopropylmalate/(R)-2-methylmalate dehydratase small subunit: leuD.
Prephenate => Phenylpyruvate. Prephenate <=> Phenylpyruvate + H2O + CO2 (R01373, EC 4.2.1.51). Catalysed by prephenate dehydratase: pheA (ORV05_31945).
Phenylpyruvate => L-Phenylalanine. L-Phenylalanine + 2-Oxoglutarate <=> Phenylpyruvate + L-Glutamate (R00694, EC 2.6.1.9). Catalysed by histidinol-phosphate aminotransferase: hisC.
3-(4-Hydroxyphenyl)pyruvate => L-Tyrosine. L-Tyrosine + 2-Oxoglutarate <=> 3-(4-Hydroxyphenyl)pyruvate + L-Glutamate (R00734, EC 2.6.1.9). Catalysed by histidinol-phosphate aminotransferase: hisC.
L-Arogenate => L-Phenylalanine. L-Arogenate <=> L-Phenylalanine + H2O + CO2 (R00691, EC 4.2.1.51). Catalysed by prephenate dehydratase: pheA.
L-Serine + L-Homocysteine => L-Cystathionine. L-Serine + L-Homocysteine <=> L-Cystathionine + H2O (R01290, EC 4.2.1.22). Catalysed by cystathionine beta-synthase: ORV05_02270.
L-Aspartate 4-semialdehyde => L-2,4-Diaminobutanoate. L-Glutamate + L-Aspartate 4-semialdehyde <=> 2-Oxoglutarate + L-2,4-Diaminobutanoate (R06977, EC 2.6.1.76). Catalysed by diaminobutyrate-2-oxoglutarate transaminase: ectB (ORV05_36165).
alpha-Isopropylmalate => (2R,3S)-3-Isopropylmalate. (2R,3S)-3-Isopropylmalate <=> alpha-Isopropylmalate (R10170, EC 4.2.1.33). Catalysed by 3-isopropylmalate/(R)-2-methylmalate dehydratase large subunit: leuC; 3-isopropylmalate/(R)-2-methylmalate dehydratase small subunit: leuD.
L-Aspartate => L-Asparagine. ATP + L-Aspartate + L-Glutamine + H2O <=> AMP + Diphosphate + L-Asparagine + L-Glutamate (R00578, EC 6.3.5.4). Catalysed by asparagine synthase (glutamine-hydrolysing): asnB (ORV05_05625), asnB (ORV05_25210).
L-Glutamine => L-Glutamate. 2 L-Glutamate + NADP+ <=> L-Glutamine + 2-Oxoglutarate + NADPH + H+ (R00114, EC 1.4.1.13). Catalysed by glutamate synthase (NADPH) large chain: gltB (ORV05_04180), gltB (ORV05_06010); glutamate synthase (NADPH) small chain: ORV05_06015.
Glycine <=> L-Serine. 5,10-Methylenetetrahydrofolate + Glycine + H2O <=> Tetrahydrofolate + L-Serine (R00945, EC 2.1.2.1). Catalysed by glycine hydroxymethyltransferase: ORV05_35530.
L-Serine => Pyruvate. L-Serine <=> Pyruvate + Ammonia (R00220, EC 4.3.1.19). Catalysed by threonine dehydratase: ilvA.
(S)-1-Pyrroline-5-carboxylate => L-Proline. L-Proline + NAD+ <=> (S)-1-Pyrroline-5-carboxylate + NADH + H+ (R01248, EC 1.5.1.2). Catalysed by pyrroline-5-carboxylate reductase: proC.
L-Histidinol => L-Histidine. L-Histidinol + 2 NAD+ + H2O <=> L-Histidine + 2 NADH + 2 H+ (R01158, EC 1.1.1.23). Catalysed by histidinol dehydrogenase: hisD.

This pathway is Biosynthesis of amino acids - Amycolatopsis cynarae.
KEGG pathway acyn01230
Class: Pathway map

Modules complete in this genome:
Valine/isoleucine biosynthesis, pyruvate => valine / 2-oxobutanoate => isoleucine (M00019)
Serine biosynthesis, glycerate-3P => serine (M00020)
Histidine biosynthesis, PRPP => histidine (M00026)
Ornithine biosynthesis, glutamate => ornithine (M00028)
Ectoine biosynthesis, aspartate => ectoine (M00033)
Citrate cycle, first carbon oxidation, oxaloacetate => 2-oxoglutarate (M00010)
Glycolysis, core module involving three-carbon compounds (M00002)
Pentose phosphate pathway, non-oxidative phase, fructose-6P => ribose-5P (M00007)
Proline biosynthesis, glutamate => proline (M00015)
Lysine biosynthesis, succinyl-DAP pathway, aspartate => lysine (M00016)
Isoleucine biosynthesis, threonine => 2-oxobutanoate => isoleucine (M00570)
Leucine biosynthesis, 2-oxoisovalerate => 2-oxoisocaproate (M00432)
